AGORA 1.03 Clostridium citroniae WAL-17108: Folate metabolism
Organism: Clostridium citroniae WAL-17108
22 reactions and 17 genes.

1. 4-amino-4-deoxychorismate synthase (ADCS), EC 2.6.1.85
   chorismate + L-glutamine => 4-amino-4-deoxychorismate + L-glutamate(1-)  (cytosol)
   Genes: g.27477.CDS.4471

2. dihydrofolate synthase (DHFS), EC 6.3.2.12, 6.3.2.17
   ATP + Dihydropteroate + L-glutamate(1-) => ADP + 7,8-Dihydrofolate + H+ + phosphate  (cytosol)
   Genes: 742733.3.peg.3524

3. dihydrofolate reductase (DHFOR2)
   7,8-Dihydrofolate + NADP+ <=> Folate + NADPH  (cytosol)
   Genes: g.27477.CDS.5588 or g.27477.CDS.5706

4. Dihydrofolate Reductase (DHFR), EC 1.5.1.3
   7,8-Dihydrofolate + H+ + NADPH <=> NADP+ + 5,6,7,8-Tetrahydrofolate  (cytosol)
   Genes: 742733.3.peg.5231 or 742733.3.peg.5232

5. Folylpolyglutamate Synthetase (FPGS)
   ATP + 4 L-glutamate(1-) + 5,6,7,8-Tetrahydrofolate => pentaglutamyl folate (THF) + ADP + 3 H2O + H+ + phosphate  (cytosol)
   Genes: 742733.3.peg.3524

6. TetrahydrofolateL-glutamate gamma-ligase (ADP-forming) (FPGS_tm), EC 6.3.2.17
   ATP + L-glutamate(1-) + 5,6,7,8-Tetrahydrofolate => ADP + H+ + phosphate + Tetrahydrofolyl-[Glu](2)  (cytosol)
   Genes: g.27477.CDS.3961 and g.27477.CDS.3961

7. Formate-Tetrahydrofolate Ligase (FTHFL)
   ATP + Formate + 5,6,7,8-Tetrahydrofolate => 10-Formyltetrahydrofolate + ADP + phosphate  (cytosol)
   Genes: g.27477.CDS.891

8. Folylpolyglutamate Synthetase (10Fthf) (FPGS7)
   10-Formyltetrahydrofolate + ATP + 4 L-glutamate(1-) => 10-formyltetrahydrofolate-[Glu](5) + ADP + 3 H2O + H+ + phosphate  (cytosol)
   Genes: g.27477.CDS.3961 and g.27477.CDS.3961

9. Methenyltetrahydrofolate Cyclohydrolase (MTHFC), EC 1.5.1.15, 3.5.4.9
   H2O + 5,10-Methenyltetrahydrofolate <=> 10-Formyltetrahydrofolate + H+  (cytosol)
   Genes: g.27477.CDS.891 or (g.27477.CDS.2472 and g.27477.CDS.2472)

10. Glutamate formiminotransferase (EC 2.1.2.5) @ Glutamate formyltransferase (GLUFORT)
   5-Formiminotetrahydrofolate + L-glutamate(1-) <=> N-Formimidoyl-L-glutamate + H+ + 5,6,7,8-Tetrahydrofolate  (cytosol)
   Genes: g.27477.CDS.600

11. Glycine Cleavage System (GLYCL), EC 1.4.4.2, 1.8.1.4, 2.1.2.10
   Glycine + NAD+ + 5,6,7,8-Tetrahydrofolate => CO2 + 5,10-Methylenetetrahydrofolate + NADH + Ammonium  (cytosol)
   Genes: g.27477.CDS.372

12. methylenetetrahydrofolate reductase NADPH2 (METFR)
   5-Methyltetrahydrofolate + NADP+ <=> 2 H+ + 5,10-Methylenetetrahydrofolate + NADPH  (cytosol)
   Genes: g.27477.CDS.582

13. Methylenetetrahydrofolate Dehydrogenase (NADP) (MTHFD), EC 1.5.1.5
   5,10-Methylenetetrahydrofolate + NADP+ <=> 5,10-Methenyltetrahydrofolate + NADPH  (cytosol)
   Genes: g.27477.CDS.2472 and g.27477.CDS.2472

14. aminomethyltransferase (FOMETR)
   5-formyltetrahydrofolate(2-) + H+ <=> H2O + 5,10-Methenyltetrahydrofolate  (cytosol)
   Genes: g.27477.CDS.372

15. Formiminotetrahydrofolate Cyclodeaminase (Ec 4.3.1.4) (FORTHFC)
   5-Formiminotetrahydrofolate + 2 H+ <=> 5,10-Methenyltetrahydrofolate + Ammonium  (cytosol)
   Genes: g.27477.CDS.2396

16. 5-Methyltetrahydrofolate:NAD+ Oxidoreductase / Ec:1.5.1.20 (r0792)
   5-Methyltetrahydrofolate + NAD+ <=> 2 H+ + 5,10-Methylenetetrahydrofolate + NADH  (cytosol)
   Genes: g.27477.CDS.582

17. Meso-diaminopimelate D-dehydrogenase (DAPMDH)
   meso-2,6-Diaminoheptanedioate + H2O + NADP+ <=> H+ + L-2-Amino-6-oxopimelate + NADPH + Ammonium  (cytosol)
   Genes: g.27477.CDS.5427

18. 5-Formethyltetrahydrofolate Cyclo-Ligase (FTHFCL), EC 6.3.3.2
   5-formyltetrahydrofolate(2-) + ATP => ADP + 5,10-Methenyltetrahydrofolate + phosphate  (cytosol)
   Genes: g.27477.CDS.2092

19. GTP 7, 8-8, 9-Dihydrolase (r0120), EC 3.5.4.16
   GTP + H2O => Formamidopyrimidine nucleoside triphosphate  (cytosol)
   Genes: g.27477.CDS.2811 or g.27477.CDS.5225

20. Formamidopyrimidine Nucleoside Triphosphate 7, 8-8, 9-Dihydrolase (r0775), EC 3.5.4.16
   Formamidopyrimidine nucleoside triphosphate + H2O => 2,5-Diaminopyrimidine nucleoside triphosphate + Formate + H+  (cytosol)
   Genes: g.27477.CDS.2811 or g.27477.CDS.5225

21. GTP 7, 8-8, 9-Dihydrolase (r0777), EC 3.5.4.16
   2,5-Diaminopyrimidine nucleoside triphosphate => 2,5-Diamino-6-(5-triphosphoryl-3,4-trihydroxy-2-oxopentyl)- amino-4-oxopyrimidine  (cytosol)
   Genes: g.27477.CDS.5225 or g.27477.CDS.2811

22. 2-Amino-4-Hydroxy-6- (Erythro-1, 2, 3-Trihydroxypropyl) Dihydropteridine Triphosphate 7, 8-8, 9-Dihydrolase (r0708), EC 3.5.4.16
   7,8-dihydroneopterin 3-triphosphate(4-) + H2O => 2,5-Diamino-6-(5-triphosphoryl-3,4-trihydroxy-2-oxopentyl)- amino-4-oxopyrimidine  (cytosol)
   Genes: g.27477.CDS.5225 or g.27477.CDS.2811

Genes: g.27477.CDS.4471, g.27477.CDS.5427, g.27477.CDS.5588, g.27477.CDS.5706, 742733.3.peg.5231, 742733.3.peg.5232, 742733.3.peg.3524, g.27477.CDS.372, g.27477.CDS.2396, g.27477.CDS.3961, g.27477.CDS.2092, g.27477.CDS.891, g.27477.CDS.600, g.27477.CDS.582, g.27477.CDS.2472, g.27477.CDS.2811, g.27477.CDS.5225